# Phosphatidylethanolamine Biosynthesis PE(20:4(5Z,8Z,11Z,14Z)/20:4(5Z,8Z,11Z,14Z)) (SMP0071642, PW072658)

Organism: Mus musculus
Category: Metabolite Pathway / Metabolic
Propagated by homology from PW016437

## Summary
Phosphatidylethanolamines (PE) are a class of phospholipids that incorporate a phosphoric acid headgroup into a diacylglycerol backbone. They are the second most abundant phospholipid in eukaryotic cell membranes, and contrary to phosphatidylcholine, it is concentrated with phosphatidylserine in the cell membrane's inner leaflet. In the visualization, all enzymes that are dark green in colour are membrane-localized. The first pathway synthesizes phosphatidylethanolamine from ethanolamine via the Kennedy pathway. First, the cytosol-localized enzyme choline/ethanolamine kinase catalyzes the conversion of choline into phosphocholine. Second, choline-phosphate cytidylyltransferase, localized to the endoplasmic reticulum membrane, catalyzes the conversion of phosphocholine to CDP-choline. Last, choline/ethanolaminephosphotransferase catalyzes phosphatidylcholine biosynthesis from CDP-choline. It requires either magnesium or manganese ions as cofactors. Phosphatidylethanolamine is also synthesized from phosphatidylserine at the mitochondrial inner membrane by phosphatidylserine decarboxylase. Phosphatidylserine, itself, is synthesized using a base-exchange reaction with phosphatidylcholine. This reaction is catalyzed by phosphatidylserine synthase which is located in the endoplasmic reticulum membrane.

## Proteins
Phosphatidylserine synthase 1 (Ptdss1, Q99LH2); Ethanolamine-phosphate cytidylyltransferase (Pcyt2, Q922E4); Choline kinase alpha (Chka, O54804); Choline/ethanolaminephosphotransferase 1 (Cept1, Q8BGS7); Phosphatidylserine decarboxylase proenzyme, mitochondrial (Pisd, Q8BSF4)

## Metabolites
Adenosine diphosphate; Adenosine triphosphate; CDP-Ethanolamine; Carbon dioxide; Choline; Cytidine monophosphate; Cytidine triphosphate; DG(20:4(5Z,8Z,11Z,14Z)/20:4(5Z,8Z,11Z,14Z)/0:0); Ethanolamine; Hydrogen Ion; L-Serine; O-Phosphoethanolamine; PC(20:4(5Z,8Z,11Z,14Z)/20:4(5Z,8Z,11Z,14Z)); PE(20:4(5Z,8Z,11Z,14Z)/20:4(5Z,8Z,11Z,14Z)); PS(20:4(5Z,8Z,11Z,14Z)/20:4(5Z,8Z,11Z,14Z)); Pyrophosphate

## Steps
1. Ethanolamine + Adenosine triphosphate => Adenosine diphosphate + Hydrogen Ion + O-Phosphoethanolamine; catalyst: Choline kinase alpha (Chka); EC 2.7.1.82
2. Cytidine triphosphate + O-Phosphoethanolamine => CDP-Ethanolamine + Pyrophosphate; catalyst: Ethanolamine-phosphate cytidylyltransferase (Pcyt2); EC 2.7.7.14
3. CDP-Ethanolamine + DG(20:4(5Z,8Z,11Z,14Z)/20:4(5Z,8Z,11Z,14Z)/0:0) => Cytidine monophosphate + PE(20:4(5Z,8Z,11Z,14Z)/20:4(5Z,8Z,11Z,14Z)); catalyst: Choline/ethanolaminephosphotransferase 1 (Cept1)
4. Transport: PE(20:4(5Z,8Z,11Z,14Z)/20:4(5Z,8Z,11Z,14Z)) [Endoplasmic Reticulum Membrane] => PE(20:4(5Z,8Z,11Z,14Z)/20:4(5Z,8Z,11Z,14Z)) [Mitochondrial Inner Membrane]
5. L-Serine + PC(20:4(5Z,8Z,11Z,14Z)/20:4(5Z,8Z,11Z,14Z)) => PS(20:4(5Z,8Z,11Z,14Z)/20:4(5Z,8Z,11Z,14Z)) + Choline; catalyst: Phosphatidylserine synthase 1 (Ptdss1); EC 2.7.8.-
6. Transport: PS(20:4(5Z,8Z,11Z,14Z)/20:4(5Z,8Z,11Z,14Z)) [Endoplasmic Reticulum Membrane] => PS(20:4(5Z,8Z,11Z,14Z)/20:4(5Z,8Z,11Z,14Z)) [Mitochondrial Inner Membrane]
7. PS(20:4(5Z,8Z,11Z,14Z)/20:4(5Z,8Z,11Z,14Z)) => PE(20:4(5Z,8Z,11Z,14Z)/20:4(5Z,8Z,11Z,14Z)) + Carbon dioxide; catalyst: Phosphatidylserine decarboxylase proenzyme, mitochondrial (Pisd)

## Linked pathways
Phosphatidylcholine Biosynthesis via PC(20:4(5Z,8Z,11Z,14Z)/20:4(5Z,8Z,11Z,14Z))

## References
PMID 19468303, PMID 15489334, PMID 15161093, PMID 21183079, PMID 10432300, PMID 16141072, PMID 6862014